Pathway: Arginine and proline metabolism - Mycoplasmoides gallisepticum NC95_13295-2-2P
KEGG pathway mgs00330
Organism: Mycoplasmoides gallisepticum NC95_13295-2-2P (Prokaryotes > Bacteria > Mycoplasmatota > Mycoplasmoides)
Derived from the reference map by orthology, which does not show that the pathway is active here.
Class: Metabolism > Amino acid metabolism

[Reactions]
- N4-Acetylaminobutanal => 4-Acetamidobutanoate. N4-Acetylaminobutanal + NAD+ + H2O <=> 4-Acetamidobutanoate + NADH + H+ (R05050, EC 1.2.1.3). Catalysed by aldehyde dehydrogenase (NAD+): HFMG95NCA_5284, HFMG95NCA_5446.
- 4-Aminobutyraldehyde => 4-Aminobutanoate. 4-Aminobutyraldehyde + NADP+ + H2O <=> 4-Aminobutanoate + NADPH + H+ (R01986, EC 1.2.1.3). Catalysed by aldehyde dehydrogenase (NAD+): HFMG95NCA_5284, HFMG95NCA_5446.
- 4-Aminobutyraldehyde => 4-Aminobutanoate. 4-Aminobutyraldehyde + NAD+ + H2O <=> 4-Aminobutanoate + NADH + H+ (R02549, EC 1.2.1.3). Catalysed by aldehyde dehydrogenase (NAD+): HFMG95NCA_5284, HFMG95NCA_5446.
